Organism: Vibrio fischeri
Category: Metabolite Pathway / Metabolic
Propagated by homology from SMP0653534

Summary:
The metabolism of 1-Acyl-sn-glycero-3-phosphoethanolamine compounds represents a tightly coordinated sequence of biosynthetic and degradative processes that connect lipid metabolism with central carbon pathways such as glycolysis. The pathway typically begins with the formation of glycerol 3-phosphate, generated through the NADPH-dependent reduction of dihydroxyacetone phosphate (DHAP) by glycerol-3-phosphate dehydrogenase, linking the lipid pathway to glycolytic intermediates. This glycerol 3-phosphate then serves as a foundational scaffold for phospholipid biosynthesis. In the first acylation step, glycerol-3-phosphate acyltransferase transfers an acyl group from a corresponding acyl-CoA (such as lauroyl-, myristoyl-, or palmitoyl-CoA) to the sn-1 position, producing a lysophosphatidic acid (LysoPA) species. A second acyl chain, typically unsaturated, is added at the sn-2 position by 1-acylglycerol-3-phosphate O-acyltransferase, forming a fully acylated phosphatidic acid (PA). This PA is then activated by CDP-diglyceride synthetase using cytidine triphosphate (CTP) to yield CDP-diacylglycerol (CDP-DG), a key intermediate in the biosynthesis of phospholipids. Through the action of phosphatidylserine synthase, L-serine is incorporated to form phosphatidylserine (PS), which is subsequently decarboxylated by phosphatidylserine decarboxylase to produce phosphatidylethanolamine (PE). This PE can then undergo N-acylation of its ethanolamine headgroup, catalyzed by phospholipase A1, which transfers an additional acyl group (often saturated) from an acyl-CoA to form 1-Acyl-sn-glycero-3-phosphoethanolamine (N-acyl-PE). At this point, the N-acyl-PE molecule may function as a membrane-associated signaling or structural lipid. However, it can also be routed back into central metabolism. Glycerophosphoryl diester phosphodiesterase hydrolyzes the compound to yield 1-acyl-sn-glycerol 3-phosphate, ethanolamine, and a proton. The liberated ethanolamine is further catabolized by ethanolamine ammonia-lyase, which converts it into acetaldehyde and ammonia. Acetaldehyde is then oxidized by acetaldehyde dehydrogenase in the presence of NAD⁺ and Coenzyme A to form acetyl-CoA, a core metabolic intermediate that feeds directly into the TCA cycle or glycolysis via the acetyl-CoA.

Pathway: 2-Acyl-sn-glycero-3-phosphoglycerol (N-C14:1) metabolism (SMP0677562)